One subsystem of 626522.3 (emmamglass/bacterialvaginosis_interactions), a genome-scale metabolic model of Alloprevotella tannerae ATCC 51259: 69 reactions and 59 genes.
The model file names no subsystems; reactions are grouped by the subsystem or pathway that their identifiers have in BiGG, VMH, KEGG or MetaCyc, so a group may be only a fragment of its pathway.
Identifiers like alq:C7Y71_006855 are KEGG genes, often of other species, which seem to stand in for this genome's matching genes.

1. Diphosphate 5-Phospho-Alpha-D-Ribosyltransferase, EC 2.4.2.22, 2.4.2.7, 2.4.2.8
   Guanine + PRPP => GMP + PPi + H+  (cytosol)
   Genes: alq:C7Y71_006855 or bth:BT_4386

2. Guanylate Kinase, EC 2.7.4.8
   ATP + H+ + GMP <=> ADP + GDP  (cytosol)
   Genes: boa:Bovatus_01960

3. 5'-AMP nucleotidase, EC 3.1.3.5
   H2O + GMP <=> Phosphate + Guanosine  (cytosol)
   Genes: pdi:BDI_1439 or bthv:CQJ30_17140 or alq:C7Y71_005265

4. 1-(5'-Phosphoribosyl)-5-Amino-4-Imidazolecarboxamide:Pyrophosphate Phosphoribosyltransferase, EC 2.4.2.7
   5-Amino-4-imidazolecarboxyamide + PRPP => AICAR + PPi + H+  (cytosol)
   Genes: alq:C7Y71_006855

5. 6-N-(1,2-Dicarboxyethyl)Amp Amp-Lyase, EC 4.3.2.2
   SAICAR <=> Fumarate + AICAR  (cytosol)
   Genes: bvs:BARVI_09035

6. 6-N-(1,2-dicarboxyethyl)AMP AMP-lyase, EC 4.3.2.2
   Adenylosuccinate <=> AMP + Fumarate  (cytosol)
   Genes: bvs:BARVI_09035

7. 10-Formyltetrahydrofolate:5'-phosphoribosyl-5-amino-4-, EC 2.1.2.3
   10-Formyltetrahydrofolate + AICAR <=> FAICAR + Tetrahydrofolate  (cytosol)
   Genes: alq:C7Y71_005445 or pro:HMPREF0669_01102

8. Phosphoribosylglycinamide Formyltransferase, EC 2.1.2.2
   10-Formyltetrahydrofolate + GAR <=> H+ + Tetrahydrofolate + N-Formyl-GAR  (cytosol)
   Genes: alq:C7Y71_009095

9. Phosphoribosylformylglycinamidine Synthase, EC 6.3.5.3
   N-Formyl-GAR + H2O + ATP + L-Glutamine => 5'-Phosphoribosylformylglycinamidine + ADP + Phosphate + L-Glutamate + H+  (cytosol)
   Genes: alq:C7Y71_009710

10. Phosphoribosylformylglycinamidine Cyclo-Ligase, EC 6.3.3.1
   ATP + 5'-Phosphoribosylformylglycinamidine <=> AIR + ADP + Phosphate + H+  (cytosol)
   Genes: alq:C7Y71_001460

11. IMP 1,2-hydrolase (decyclizing), EC 2.1.2.3, 3.5.4.10
   FAICAR => H2O + IMP  (cytosol)
   Genes: alq:C7Y71_005445 or pro:HMPREF0669_01102

12. IMP dehydrogenase, EC 1.1.1.205
   H2O + NAD + IMP <=> NADH + H+ + XMP  (cytosol)
   Genes: alq:C7Y71_003420

13. Gmp Synthetase, EC 6.3.4.1, 6.3.5.2
   ATP + NH3 + XMP => PPi + AMP + 3 H+ + GMP  (cytosol)
   Genes: bvu:BVU_3587 or chv:CHELV3228_0390

14. GMP synthase, EC 6.3.5.2
   H2O + ATP + L-Glutamine + XMP => PPi + AMP + L-Glutamate + 3 H+ + GMP  (cytosol)
   Genes: bvu:BVU_3587 or chv:CHELV3228_0390

15. Xanthosine 5'-Phosphate Phosphohydrolase, EC 3.1.3.5
   H2O + XMP => Phosphate + Xanthosine  (cytosol)
   Genes: pdi:BDI_1439 or bthv:CQJ30_17140 or alq:C7Y71_005265

16. 5'-AMP nucleotidase, EC 3.1.3.5, 3.1.3.99
   H2O + IMP <=> Phosphate + Inosine  (cytosol)
   Genes: pdi:BDI_1439 or bthv:CQJ30_17140 or alq:C7Y71_005265

17. ADENYLOSUCCINATE-SYNTHASE-RXN, EC 6.3.4.4
   GTP + L-Aspartate + IMP => Phosphate + GDP + 2 H+ + Adenylosuccinate  (cytosol)
   Genes: alq:C7Y71_010455

18. Sulfate Adenylyltransferase, EC 2.7.7.4
   APS + PPi => Sulfate + ATP  (cytosol)
   Genes: cdq:BOQ54_18705 or cad:Curi_c25190 or rpe:RPE_1761 or thap:FNC98_04310 or gur:Gura_3828 or aar:Acear_2132 or sno:Snov_3279 or bsa:Bacsa_3019 or bbt:BBta_6984 or bun:Bun01g_21970

19. Adenylylsulfate Kinase, EC 2.7.1.25
   ATP + APS <=> 3-phosphoadenylylsulfate + ADP + H+  (cytosol)
   Genes: cdq:BOQ54_18705 or cad:Curi_c25190 or bdo:EL88_21510 or rpe:RPE_1761 or gur:Gura_3828 or aar:Acear_2132 or sno:Snov_3279 or bbt:BBta_6984

20. ATP:IDP phosphotransferase, EC 2.7.4.6
   IDP + ATP <=> ITP + ADP  (cytosol)
   Genes: alq:C7Y71_000280 or bth:BT_3925

21. Inosine 5'-triphosphate pyrophosphohydrolase, EC 3.6.1.-, 3.6.1.19, 3.6.1.8
   H2O + ITP => IMP + PPi + 2 H+  (cytosol)
   Genes: alq:C7Y71_006230 or bvu:BVU_2575

22. ATP:ADP phosphatransferase
   =>
   Genes: alq:C7Y71_000280 or bth:BT_3925 Closed in the default model.

23. Gdp Phosphotransferase, EC 2.7.4.6
   GDP + ATP <=> ADP + GTP  (cytosol)
   Genes: alq:C7Y71_000280 or bth:BT_3925

24. Atp:Didp Phosphotransferase, EC 2.7.4.6
   dIDP + ATP <=> dITP + ADP  (cytosol)
   Genes: alq:C7Y71_000280 or bth:BT_3925

25. 2'-Deoxyinosine-5'-triphosphate pyrophosphohydrolase, EC 3.6.1.-, 3.6.1.19
   H2O + dITP => dIMP + PPi + 2 H+  (cytosol)
   Genes: alq:C7Y71_006230 or bvu:BVU_2575

26. Guanosine-3',5'-bis(diphosphate) 3'-pyrophosphohydrolase, EC 3.1.7.2
   Guanosine 3',5'-bis(diphosphate) + H2O => PPi + GDP  (cytosol)
   Genes: alq:C7Y71_003435 or bdo:EL88_17725

27. Gtp Diphosphokinase, EC 2.7.6.5
   ATP + GTP <=> Guanosine 5'-triphosphate,3'-diphosphate + AMP + 2 H+  (cytosol)
   Genes: alq:C7Y71_003435 or bdo:EL88_17725

28. 3.6.4.9-RXN, EC 3.6.1.15, 3.6.1.3, 3.6.1.5
   H2O + ATP => ADP + Phosphate + H+  (cytosol)
   Genes: lcu:PL11_001930 or bfs:BF9343_3760

29. XTP pyrophosphohydrolase, EC 3.6.1.-, 3.6.1.19, 3.6.1.66
   XTP + H2O => XMP + PPi + 2 H+  (cytosol)
   Genes: alq:C7Y71_006230 or bvu:BVU_2575

30. GTP diphosphohydrolase (diphosphate-forming), EC 3.6.1.19, 3.6.1.8
   H2O + GTP => PPi + 2 H+ + GMP  (cytosol)
   Genes: alq:C7Y71_006230 or bvu:BVU_2575

31. Adenylate Cyclase, Nucleus, EC 4.6.1.1
   ATP => cAMP + PPi + H+  (cytosol)
   Genes: pser:ABRG53_f005 or alq:C7Y71_009225 or rhl:LPU83_pLPU83d0820 or bof:FQV39_14950 or lfs:HFV01_24045

32. Adenosine 3',5'-Phosphate 5'-Nucleotidohydrolase, Nucleus, EC 3.1.4.17, 3.1.4.53
   H2O + cAMP => AMP + H+  (cytosol)
   Genes: ccoh:SAMEA4530647_0482 or nbv:T478_0418

33. Guanylate Cyclase, Nucleus, EC 4.6.1.1, 4.6.1.2
   GTP => cGMP + PPi + H+  (cytosol)
   Genes: pser:ABRG53_f005 or alq:C7Y71_009225 or rhl:LPU83_pLPU83d0820 or bof:FQV39_14950 or lfs:HFV01_24045

34. Amp Phosphoribohydrolase, EC 3.2.2.4
   H2O + AMP <=> alpha-D-Ribose 5-phosphate + Adenine  (cytosol)
   Genes: alq:C7Y71_003475

35. ADENPRIBOSYLTRAN-RXN, EC 2.4.2.7, 2.4.2.8
   PRPP + Adenine => PPi + AMP + H+  (cytosol)
   Genes: alq:C7Y71_006855 or bth:BT_4386

36. Purine Nucleoside Phosphorylase, EC 2.4.2.1
   Adenosine + Phosphate <=> Adenine + Ribose 1-phosphate  (cytosol)
   Genes: alq:C7Y71_005190

37. Deoxyadenosine:orthophosphate ribosyltransferase, EC 2.4.2.1
   Adenine + deoxyribose-1-phosphate => Deoxyadenosine + Phosphate  (cytosol)
   Genes: alq:C7Y71_005190

38. Inosine:Phosphate Alpha-D-Ribosyltransferase, EC 2.4.2.1, 2.4.2.15
   HYXN + Ribose 1-phosphate => Inosine + Phosphate  (cytosol)
   Genes: alq:C7Y71_005190

39. Xanthosine:Orthophosphate Ribosyltransferase, EC 2.4.2.-, 2.4.2.1
   XAN + Ribose 1-phosphate => Xanthosine + Phosphate  (cytosol)
   Genes: alq:C7Y71_005190

40. Purine Nucleoside Phosphorylase, EC 2.4.2.1, 2.4.2.15
   Guanine + Ribose 1-phosphate => Guanosine + Phosphate  (cytosol)
   Genes: alq:C7Y71_005190

41. Deoxyguanosine:orthophosphate ribosyltransferase, EC 2.4.2.1, 2.4.2.4
   deoxyribose-1-phosphate + Guanine => Deoxyguanosine + Phosphate  (cytosol)
   Genes: alq:C7Y71_005190

42. dGTP triphosphohydrolase, EC 3.1.5.1
   H2O + dGTP <=> Deoxyguanosine + H+ + Triphosphate  (cytosol)
   Genes: vma:VAB18032_14010 or bvu:BVU_1408

43. Deoxyinosine:orthophosphate ribosyltransferase, EC 2.4.2.1, 2.4.2.4
   HYXN + deoxyribose-1-phosphate => Deoxyinosine + Phosphate  (cytosol)
   Genes: alq:C7Y71_005190

44. GTP:pyruvate 2-O-phosphotransferase, EC 2.7.1.40
   GDP + Phosphoenolpyruvate + H+ <=> Pyruvate + GTP  (cytosol)
   Genes: bcel:BcellWH2_03137

45. dATP:pyruvate O2-phosphotransferase, EC 2.7.1.40
   Phosphoenolpyruvate + H+ + dGDP <=> Pyruvate + dGTP  (cytosol)
   Genes: bcel:BcellWH2_03137

46. dATP:pyruvate 2-O-phosphotransferase, EC 2.7.1.40
   Phosphoenolpyruvate + H+ + dADP <=> Pyruvate + dATP  (cytosol)
   Genes: bcel:BcellWH2_03137

47. Dadp Phosphotransferase, EC 2.7.4.6
   dADP + ATP <=> dATP + ADP  (cytosol)
   Genes: alq:C7Y71_000280 or bth:BT_3925

48. Dgdp Phosphotransferase, EC 2.7.4.6
   dGDP + ATP <=> dGTP + ADP  (cytosol)
   Genes: alq:C7Y71_000280 or bth:BT_3925

49. 2'-Deoxyguanosine 5'-triphosphate diphosphohydrolase, EC 3.6.1.-, 3.6.1.19
   H2O + dGTP => PPi + 2 H+ + dGMP  (cytosol)
   Genes: alq:C7Y71_006230 or bvu:BVU_2575

50. Dgmp Phosphotransferase, EC 2.7.4.12, 2.7.4.8
   dGMP + ATP + H+ <=> ADP + dGDP  (cytosol)
   Genes: boa:Bovatus_01960

51. 2'-Deoxyguanosine 5'-diphosphate:oxidized-thioredoxin, EC 1.17.4.1
   GDP + trdrd <=> H2O + dGDP + trdox  (cytosol)
   Genes: tfo:BFO_2081 or erm:EYR00_05710 or tfo:BFO_2082 or pdt:Prede_2712

52. 2'-Deoxyadenosine 5'-diphosphate:oxidized-thioredoxin, EC 1.17.4.1
   ADP + trdrd <=> H2O + dADP + trdox  (cytosol)
   Genes: tfo:BFO_2081 or erm:EYR00_05710 or tfo:BFO_2082 or pdt:Prede_2712

53. Atp:Damp Phosphotransferase, EC 2.7.4.11, 2.7.4.3
   ATP + H+ + dAMP <=> ADP + dADP  (cytosol)
   Genes: alq:C7Y71_000480

54. 2'-Deoxyguanosine 5'-monophosphate phosphohydrolase, EC 3.1.3.5
   H2O + dGMP => Phosphate + Deoxyguanosine  (cytosol)
   Genes: pdi:BDI_1439 or bthv:CQJ30_17140 or alq:C7Y71_005265

55. 5'-Nucleotidase, EC 3.1.3.5
   H2O + AMP => Phosphate + Adenosine  (cytosol)
   Genes: pdi:BDI_1439 or bthv:CQJ30_17140 or alq:C7Y71_005265

56. 2'-Deoxyadenosine 5'-monophosphate phosphohydrolase, EC 3.1.3.5
   dAMP + H2O => Phosphate + Deoxyadenosine  (cytosol)
   Genes: pdi:BDI_1439 or bthv:CQJ30_17140 or alq:C7Y71_005265

57. Phosphoribosylaminoimidazole-Succinocarboxamide Synthetase, EC 6.3.2.6
   5'-Phosphoribosyl-4-carboxy-5-aminoimidazole + ATP + L-Aspartate => ADP + Phosphate + 2 H+ + SAICAR  (cytosol)
   Genes: bun:Bun01g_16740

58. 2',3'-Cyclic GMP 3'-nucleotidohydrolase, EC 3.1.4.16
   2',3'-Cyclic GMP + H2O <=> Gp + H+  (cytosol)
   Genes: bthv:CQJ30_17140 or bsa:Bacsa_0854

59. 3'-nucleotidase (GMP), EC 3.1.3.6
   H2O + Gp => Phosphate + Guanosine  (cytosol)
   Genes: bthv:CQJ30_17140 or bsa:Bacsa_0854

60. 2',3'-Cyclic AMP 3'-nucleotidohydrolase, EC 3.1.4.16
   2',3'-Cyclic AMP + H2O <=> 3'-AMP + H+  (cytosol)
   Genes: bthv:CQJ30_17140 or bsa:Bacsa_0854

61. 3'-Adenosine monophosphate phosphohydrolase, EC 3.1.3.6
   H2O + 3'-AMP => Phosphate + Adenosine  (cytosol)
   Genes: bthv:CQJ30_17140 or bsa:Bacsa_0854

62. Adenylokinase, EC 2.7.4.3
   ATP + AMP + H+ <=> 2 ADP  (cytosol)
   Genes: alq:C7Y71_000480

63. APS:ATP adenylyltransferase, EC 2.7.7.53
   ATP + APS => AppppA + Sulfate + H+  (cytosol)
   Genes: coa:DR71_2128

64. ADP:ATP adenylyltransferase, EC 2.7.7.53
   ATP + ADP => Phosphate + H+ + AppppA  (cytosol)
   Genes: coa:DR71_2128

65. Hypoxanthine Phosphoribosyltransferase, EC 2.4.2.8
   PRPP + HYXN => PPi + H+ + IMP  (cytosol)
   Genes: bth:BT_4386

66. Xmp:Pyrophosphate Phosphoribosyltransferase, EC 2.4.2.22, 2.4.2.8
   PRPP + XAN => PPi + H+ + XMP  (cytosol)
   Genes: bth:BT_4386

67. 5-carboxyamino-1-(5-phospho-D-ribosyl)imidazole carboxymutase, EC 5.4.99.18
   5'-Phosphoribosyl-4-carboxy-5-aminoimidazole => 5-phosphoribosyl-5-carboxyaminoimidazole + H+  (cytosol)
   Genes: pru:PRU_2857

68. Glutamine Ribosylpyrophosphate 5-Phosphate Amidotransferase, EC 2.4.2.14
   H2O + L-Glutamine + PRPP => PPi + L-Glutamate + H+ + 5-Phosphoribosylamine  (cytosol)
   Genes: bvu:BVU_3999

69. Phosphoribosylglycinamide Synthetase, EC 6.3.4.13
   5-Phosphoribosylamine + ATP + Glycine => GAR + ADP + Phosphate + H+  (cytosol)
   Genes: alq:C7Y71_007630 or poc:NCTC13071_02065

Subsystem: Purine metabolism